Alanine and Aspartate Metabolism in an organism or community that the file does not name
Subsystem of SRR9275238.asm1 (Gibbons-Lab/2021_microbiome_course_data), a genome-scale metabolic model of an organism or community that the file does not name. It holds 7 reactions and 12 genes.
The model file names no subsystems; reactions are grouped by the subsystem or pathway that their identifiers have in BiGG, VMH, KEGG or MetaCyc, so a group may be only a fragment of its pathway.

reaction | equation | compartment | EC | gene rule | PMID
Alanine racemase | L-Alanine <=> D-Alanine | cytosol | 5.1.1.1 | k141_0_50 or k141_28_4 | -
L-alanine transaminase | 2-Oxoglutarate + L-Alanine <=> L-Glutamate + Pyruvate | cytosol | 2.6.1.2 | k141_13_74 or k141_49_67 or k141_6_51 or k141_7_3 | -
Aspartate transaminase | 2-Oxoglutarate + L-Aspartate <=> L-Glutamate + Oxaloacetate | cytosol | 2.6.1.1 | k141_13_74 or k141_26_64 or k141_43_48 or k141_49_67 or k141_6_51 | -
L-asparaginase | L-Asparagine + H2O => L-Aspartate + Ammonium | cytosol | 3.5.1.1, 3.5.1.38, 3.5.5.4 | k141_10_19 or k141_9_6 | -
Asparagine synthase (glutamine-hydrolysing) | L-Aspartate + ATP + L-Glutamine + H2O => AMP + L-Asparagine + L-Glutamate + H+ + Diphosphate | cytosol | 6.3.5.4 | k141_10_19 | -
L-aspartate oxidase | L-Aspartate + H2O + O2 => Hydrogen peroxide + Ammonium + Oxaloacetate | cytosol | 1.4.3.16, 1.4.3.2 | k141_14_52 | -
L-aspartase | L-Aspartate => Fumarate + Ammonium | cytosol | 4.3.1.1 | k141_0_136 | -